Pentose phosphate pathway in an organism or community that the file does not name
Subsystem of model_spneumoniaeR6 (BioSystemsUM/BioISO), a genome-scale metabolic model of an organism or community that the file does not name. It holds 16 reactions and 19 genes.

1. 2-Deoxy-D-ribose1-phosphate<=>2-Deoxy-D-ribose5-phosphate (R02749_C3_cytop), EC 5.4.2.7
   2-Deoxy-D-ribose 1-phosphate <-> 2-Deoxy-D-ribose 5-phosphate  (cytoplasmic)
   Genes: deoB
   KEGG R02749

2. 2-Deoxy-D-ribose5-phosphate<=>D-Glyceraldehyde3-phosphate+Acetaldehyde (R01066_C3_cytop), EC 4.1.2.4
   2-Deoxy-D-ribose 5-phosphate <-> D-Glyceraldehyde 3-phosphate + Acetaldehyde  (cytoplasmic)
   Genes: deoC
   KEGG R01066

3. beta-D-Fructose1,6-bisphosphate<=>Glyceronephosphate+D-Glyceraldehyde3-phosphate (R01070_C3_cytop), EC 4.1.2.13
   beta-D-Fructose 1,6-bisphosphate <-> D-Glyceraldehyde 3-phosphate + Glycerone phosphate  (cytoplasmic)
   Genes: fba
   KEGG R01070

4. D-Ribose5-phosphate+D-Xylulose5-phosphate<=>Sedoheptulose7-phosphate+D-Glyceraldehyde3-phosphate (R01641_C3_cytop), EC 2.2.1.1
   D-Xylulose 5-phosphate + D-Ribose 5-phosphate <-> D-Glyceraldehyde 3-phosphate + Sedoheptulose 7-phosphate  (cytoplasmic)
   Genes: tktN or tktA or tktC
   KEGG R01641

5. beta-D-Fructose6-phosphate+D-Glyceraldehyde3-phosphate<=>D-Erythrose4-phosphate+D-Xylulose5-phosphate (R01830_C3_cytop), EC 2.2.1.1
   D-Glyceraldehyde 3-phosphate + beta-D-Fructose 6-phosphate <-> D-Erythrose 4-phosphate + D-Xylulose 5-phosphate  (cytoplasmic)
   Genes: tktN
   KEGG R01830

6. D-Ribulose5-phosphate<=>D-Xylulose5-phosphate (R01529_C3_cytop), EC 5.1.3.1
   D-Ribulose 5-phosphate <-> D-Xylulose 5-phosphate  (cytoplasmic)
   Genes: rpe
   KEGG R01529

7. Sedoheptulose7-phosphate+D-Glyceraldehyde3-phosphate<=>D-Erythrose4-phosphate+beta-D-Fructose6-phosphate (R01827_C3_cytop), EC 2.2.1.2
   D-Glyceraldehyde 3-phosphate + Sedoheptulose 7-phosphate <-> D-Erythrose 4-phosphate + beta-D-Fructose 6-phosphate  (cytoplasmic)
   Genes: talC
   KEGG R01827

8. ATP+beta-D-Fructose6-phosphate=>ADP+beta-D-Fructose1,6-bisphosphate (R04779_C3_cytop), EC 2.7.1.11
   beta-D-Fructose 6-phosphate + ATP -> ADP + beta-D-Fructose 1,6-bisphosphate  (cytoplasmic)
   Genes: pfkA or fruB or lacC
   KEGG R04779

9. alpha-D-Glucose6-phosphate<=>beta-D-Fructose6-phosphate (R02740_C3_cytop), EC 5.3.1.9
   alpha-D-Glucose 6-phosphate <-> beta-D-Fructose 6-phosphate  (cytoplasmic)
   Genes: pgi
   KEGG R02740

10. alpha-D-Glucose6-phosphate<=>beta-D-Glucose6-phosphate (R02739_C3_cytop), EC 5.1.3.15, 5.3.1.9
   alpha-D-Glucose 6-phosphate <-> beta-D-Glucose 6-phosphate  (cytoplasmic)
   Genes: pgi
   KEGG R02739

11. beta-D-Glucose6-phosphate+NADP+=>D-Glucono-1,5-lactone6-phosphate+NADPH+H+ (R02736_C3_cytop), EC 1.1.1.49
   NADP+ + beta-D-Glucose 6-phosphate -> H+ + D-Glucono-1,5-lactone 6-phosphate + NADPH  (cytoplasmic)
   Genes: zwf
   KEGG R02736

12. D-Glucono-1,5-lactone6-phosphate+H2O=>6-Phospho-D-gluconate (R02035_C3_cytop), EC 3.1.1.31
   H2O + D-Glucono-1,5-lactone 6-phosphate -> 6-Phospho-D-gluconate  (cytoplasmic)
   Genes: spr1358
   KEGG R02035

13. 6-Phospho-D-gluconate+NADP+=>D-Ribulose5-phosphate+CO2+NADPH+H+ (R01528_C3_cytop), EC 1.1.1.44
   NADP+ + 6-Phospho-D-gluconate -> D-Ribulose 5-phosphate + H+ + NADPH + CO2  (cytoplasmic)
   Genes: gnd
   KEGG R01528

14. D-Ribulose5-phosphate<=>D-Ribose5-phosphate (R01056_C3_cytop)
   D-Ribulose 5-phosphate <-> D-Ribose 5-phosphate  (cytoplasmic)
   Genes: spr0731
   KEGG R01056

15. ATP+D-Ribose5-phosphate=>AMP+5-Phospho-alpha-D-ribose1-diphosphate (R01049_C3_cytop), EC 2.7.6.1
   ATP + D-Ribose 5-phosphate -> 5-Phospho-alpha-D-ribose 1-diphosphate + AMP  (cytoplasmic)
   Genes: prsA or prs
   KEGG R01049

16. D-Ribose5-phosphate<=>alpha-D-Ribose1-phosphate (R01057_C3_cytop), EC 5.4.2.2, 5.4.2.7
   D-Ribose 5-phosphate <-> alpha-D-Ribose 1-phosphate  (cytoplasmic)
   Genes: pgm or deoB
   KEGG R01057

Genes: zwf, spr0731, gnd, rpe, pfkA, fruB, lacC, prsA, prs, fba, pgm, deoB, tktN, tktA, tktC, pgi, spr1358, deoC, talC